One subsystem of AGORA2 Aliivibrio fischeri ES114, a genome-scale metabolic model of Aliivibrio fischeri ES114, version 2.01: 8 reactions and 7 genes.

1. L-2-Amino-6-oxopimelate conversion to 2,3,4,5-Tetrahydrodipicolinate (spontaneous)
   L-2-Amino-6-oxopimelate => H2O + H+ + 2,3,4,5-Tetrahydrodipicolinate  (cytosol)

2. tetrahydrodipicolinate succinylase, EC 2.3.1.117
   H2O + Succinyl-CoA + 2,3,4,5-Tetrahydrodipicolinate => CoA + N-Succinyl-2-L-amino-6-oxoheptanedioate  (cytosol)
   Genes: Aliivibrio_fischeri_ES114__.RAST.CDS.575

3. succinyldiaminopimelate transaminase, EC 2.6.1.17
   2-Oxoglutarate + N-Succinyl-LL-2,6-diaminoheptanedioate <=> L-glutamate + N-Succinyl-2-L-amino-6-oxoheptanedioate  (cytosol)
   Genes: Aliivibrio_fischeri_ES114__.RAST.CDS.2338

4. succinyl-diaminopimelate desuccinylase, EC 3.5.1.18
   H2O + N-Succinyl-LL-2,6-diaminoheptanedioate => LL-2,6-Diaminoheptanedioate + Succinate  (cytosol)
   Genes: Aliivibrio_fischeri_ES114__.RAST.CDS.1958

5. diaminopimelate epimerase, EC 5.1.1.7
   LL-2,6-Diaminoheptanedioate <=> meso-2,6-Diaminoheptanedioate  (cytosol)
   Genes: Aliivibrio_fischeri_ES114__.RAST.CDS.2528

6. diaminopimelate decarboxylase, EC 4.1.1.20
   meso-2,6-Diaminoheptanedioate + H+ => CO2 + L-lysine  (cytosol)
   Genes: Aliivibrio_fischeri_ES114__.RAST.CDS.2529

7. Lysine 2,3-aminomutase (EC 5.4.3.2)
   L-lysine <=> (3S)-3,6-Diaminohexanoate  (cytosol)
   Genes: Aliivibrio_fischeri_ES114__.RAST.CDS.2394

8. lysine decarboxylase, EC 4.1.1.18
   H+ + L-lysine => 1,5-Diaminopentane + CO2  (cytosol)
   Genes: Aliivibrio_fischeri_ES114__.RAST.CDS.2112

Subsystem: Lysine metabolism